Nitrogen cycle - Geobacillus sp. C56-T3
KEGG pathway gct01310
Organism: Geobacillus sp. C56-T3 (Prokaryotes > Bacteria > Bacilli > Geobacillus)
Derived from the reference map by orthology, which does not show that the pathway is active here.
Class: Pathway map

## Assimilatory nitrate reduction, nitrate => ammonia (module M00531, complete in this genome)
(1) Nitrate => Nitrite. Nitrite + Acceptor + H2O <=> Nitrate + Reduced acceptor (R00798, EC 1.7.99.-). Catalysed by nitrate reductase / nitrite oxidoreductase, alpha subunit: GC56T3_1714; nitrate reductase / nitrite oxidoreductase, beta subunit: GC56T3_1713; assimilatory nitrate reductase catalytic subunit: GC56T3_1674; nitrate reductase gamma subunit: GC56T3_1711.
(2) Nitrite => Ammonia. Ammonia + 3 NAD+ + 2 H2O <=> Nitrite + 3 NADH + 3 H+ (R00787, EC 1.7.1.4). Catalysed by nitrite reductase [NAD(P)H] small subunit: GC56T3_1673; nitrite reductase [NAD(P)H] large subunit: GC56T3_1672. Alternatively: Ammonia + 3 NADP+ + 2 H2O <=> Nitrite + 3 NADPH + 3 H+ (R00789, EC 1.7.1.4). Catalysed by nitrite reductase [NAD(P)H] small subunit: GC56T3_1673; nitrite reductase [NAD(P)H] large subunit: GC56T3_1672.

## Denitrification, nitrate => nitrogen (module M00529, partly present)
(1) Nitrate => Nitrite. Reaction R00798 (GC56T3_1714, GC56T3_1713, GC56T3_1674, GC56T3_1711), as in step 1 of module M00531.
(2) Nitrite => Nitric oxide. Nitric oxide + H2O + Ferricytochrome c <=> Nitrite + Ferrocytochrome c + H+ (R00783, EC 1.7.2.1). Catalysed by nitrite reductase (NO-forming): GC56T3_2767. Alternatively: Nitric oxide + H2O + Oxidized azurin <=> Nitrite + Reduced azurin + H+ (R00785, EC 1.7.2.1). Catalysed by nitrite reductase (NO-forming): GC56T3_2767.
(3) Nitric oxide => Nitrous oxide. 2 Nitric oxide + 2 Ferrocytochrome c + 2 H+ <=> Nitrous oxide + 2 Ferricytochrome c + H2O (R00294, EC 1.7.2.5). Catalysed by nitric oxide reductase subunit B: GC56T3_2788.
(4) Nitrous oxide => Nitrogen. Reaction R02804. No gene is listed for this step.

## Further reactions
* Nitrate => Nitrite. Nitrate + Hydroquinone <=> Nitrite + Quinone + H2O (R09497, EC 1.7.5.1). Catalysed by nitrate reductase / nitrite oxidoreductase, alpha subunit: GC56T3_1714; nitrate reductase / nitrite oxidoreductase, beta subunit: GC56T3_1713; nitrate reductase gamma subunit: GC56T3_1711.

## Modules complete in this genome
* Assimilatory nitrate reduction, nitrate => ammonia (M00531)
